Biosynthesis of secondary metabolites - Paraburkholderia caffeinilytica (part 1 of 3)
KEGG pathway pcaf01110
Organism: Paraburkholderia caffeinilytica (Prokaryotes > Bacteria > Betaproteobacteria > Paraburkholderia)
Genes are placed on KEGG's reference pathway by orthology. The organism may not use every step.
Class: Pathway map

[Valine/isoleucine biosynthesis, pyruvate => valine / 2-oxobutanoate => isoleucine (module M00019, complete in this genome)]
(1) Pyruvate <=> (S)-2-Acetolactate. (S)-2-Acetolactate + CO2 <=> 2 Pyruvate (R00226, EC 2.2.1.6). Catalysed by acetolactate synthase I/II/III large subunit: DSC91_003068, DSC91_003739, DSC91_005280, DSC91_006317, DSC91_006392; acetolactate synthase I/III small subunit: DSC91_006394.
(2) (S)-2-Acetolactate <=> 3-Hydroxy-3-methyl-2-oxobutanoic acid (R05071, EC 1.1.1.86). Catalysed by ketol-acid reductoisomerase: DSC91_006396.
(3) 3-Hydroxy-3-methyl-2-oxobutanoic acid <=> (R)-2,3-Dihydroxy-3-methylbutanoate. (R)-2,3-Dihydroxy-3-methylbutanoate + NADP+ <=> 3-Hydroxy-3-methyl-2-oxobutanoic acid + NADPH + H+ (R04440, EC 1.1.1.86). Catalysed by ketol-acid reductoisomerase: DSC91_006396.
  Alternative to steps 2-3: (S)-2-Acetolactate => (R)-2,3-Dihydroxy-3-methylbutanoate. (R)-2,3-Dihydroxy-3-methylbutanoate + NADP+ <=> (S)-2-Acetolactate + NADPH + H+ (R04439, EC 1.1.1.86). Catalysed by ketol-acid reductoisomerase: DSC91_006396.
(4) (R)-2,3-Dihydroxy-3-methylbutanoate <=> 3-Methyl-2-oxobutanoic acid. (R)-2,3-Dihydroxy-3-methylbutanoate <=> 3-Methyl-2-oxobutanoic acid + H2O (R04441, EC 4.2.1.9). Catalysed by dihydroxy-acid dehydratase: DSC91_004497, DSC91_006132.
(5) 3-Methyl-2-oxobutanoic acid <=> L-Valine. L-Valine + 2-Oxoglutarate <=> 3-Methyl-2-oxobutanoic acid + L-Glutamate (R01214, EC 2.6.1.42). Catalysed by branched-chain amino acid aminotransferase: DSC91_004695.
(6) New starting compound: 2-Oxobutanoate <=> (S)-2-Aceto-2-hydroxybutanoate. Pyruvate + 2-Oxobutanoate <=> (S)-2-Aceto-2-hydroxybutanoate + CO2 (R08648, EC 2.2.1.6). Catalysed by acetolactate synthase I/II/III large subunit: DSC91_003068, DSC91_003739, DSC91_005280, DSC91_006317, DSC91_006392; acetolactate synthase I/III small subunit: DSC91_006394.
(7) (S)-2-Aceto-2-hydroxybutanoate <=> (R)-3-Hydroxy-3-methyl-2-oxopentanoate (R05069, EC 1.1.1.86). Catalysed by ketol-acid reductoisomerase: DSC91_006396.
(8) (R)-3-Hydroxy-3-methyl-2-oxopentanoate <=> (R)-2,3-Dihydroxy-3-methylpentanoate. (R)-2,3-Dihydroxy-3-methylpentanoate + NADP+ <=> (R)-3-Hydroxy-3-methyl-2-oxopentanoate + NADPH + H+ (R05068, EC 1.1.1.86). Catalysed by ketol-acid reductoisomerase: DSC91_006396.
(9) (R)-2,3-Dihydroxy-3-methylpentanoate <=> (S)-3-Methyl-2-oxopentanoic acid. (R)-2,3-Dihydroxy-3-methylpentanoate <=> (S)-3-Methyl-2-oxopentanoic acid + H2O (R05070, EC 4.2.1.9). Catalysed by dihydroxy-acid dehydratase: DSC91_004497, DSC91_006132.
(10) (S)-3-Methyl-2-oxopentanoic acid <=> L-Isoleucine. L-Isoleucine + 2-Oxoglutarate <=> (S)-3-Methyl-2-oxopentanoic acid + L-Glutamate (R02199, EC 2.6.1.42). Catalysed by branched-chain amino acid aminotransferase: DSC91_004695.

[Ubiquinone biosynthesis, prokaryotes, chorismate (+ polyprenyl-PP) => ubiquinol (module M00117, complete in this genome)]
(1) Chorismate <=> 4-Hydroxybenzoate. 4-Hydroxybenzoate + Pyruvate <=> Chorismate (R01302, EC 4.1.3.40). Catalysed by chorismate lyase: DSC91_006285.
(2) 4-Hydroxybenzoate + all-trans-Polyprenyl diphosphate <=> 4-Hydroxy-3-polyprenylbenzoate. all-trans-Polyprenyl diphosphate + 4-Hydroxybenzoate <=> 4-Hydroxy-3-polyprenylbenzoate + Diphosphate (R05000, EC 2.5.1.39). Catalysed by 4-hydroxybenzoate polyprenyltransferase: DSC91_005886.
(3) 4-Hydroxy-3-polyprenylbenzoate <=> 2-Polyprenylphenol. 2-Polyprenylphenol + CO2 <=> 4-Hydroxy-3-polyprenylbenzoate (R04985, EC 4.1.1.98). Catalysed by 4-hydroxy-3-polyprenylbenzoate decarboxylase: DSC91_004503; flavin prenyltransferase: DSC91_004943.
(4) 2-Polyprenylphenol <=> 2-Polyprenyl-6-hydroxyphenol. 2-Polyprenylphenol + NADPH + H+ + Oxygen <=> 2-Polyprenyl-6-hydroxyphenol + NADP+ + H2O (R08768, EC 1.14.13.240). Catalysed by 2-polyprenylphenol 6-hydroxylase: DSC91_004925.
(5) 2-Polyprenyl-6-hydroxyphenol <=> 2-Polyprenyl-6-methoxyphenol. 2-Polyprenyl-6-hydroxyphenol + S-Adenosyl-L-methionine <=> 2-Polyprenyl-6-methoxyphenol + S-Adenosyl-L-homocysteine (R08769, EC 2.1.1.222). Catalysed by 2-polyprenyl-6-hydroxyphenyl methylase / 3-demethylubiquinone-9 3-methyltransferase: DSC91_004409.
(6) 2-Polyprenyl-6-methoxyphenol <=> 2-Methoxy-6-all-trans-polyprenyl-1,4-benzoquinol. 2-Polyprenyl-6-methoxyphenol + Oxygen <=> 2-Methoxy-6-all-trans-polyprenyl-1,4-benzoquinol + H2O (R12658, EC 1.14.13.-). Catalysed by 2-octaprenyl-6-methoxyphenol hydroxylase: DSC91_004757.
(7) 2-Methoxy-6-all-trans-polyprenyl-1,4-benzoquinol <=> 5-Methoxy-2-methyl-3-(all-trans-polyprenyl)benzene-1,4-diol. S-Adenosyl-L-methionine + 2-Methoxy-6-all-trans-polyprenyl-1,4-benzoquinol <=> S-Adenosyl-L-homocysteine + 5-Methoxy-2-methyl-3-(all-trans-polyprenyl)benzene-1,4-diol (R09737, EC 2.1.1.201). Catalysed by demethylmenaquinone methyltransferase / 2-methoxy-6-polyprenyl-1,4-benzoquinol methylase: DSC91_005816.
(8) 5-Methoxy-2-methyl-3-(all-trans-polyprenyl)benzene-1,4-diol <=> 3-Demethylubiquinol. 5-Methoxy-2-methyl-3-(all-trans-polyprenyl)benzene-1,4-diol + Reduced acceptor + Oxygen <=> 3-Demethylubiquinol + Acceptor + H2O (R12067, EC 1.14.99.60). Catalysed by 3-demethoxyubiquinol 3-hydroxylase: DSC91_004899.
(9) 3-Demethylubiquinol <=> Ubiquinol. S-Adenosyl-L-methionine + 3-Demethylubiquinol <=> S-Adenosyl-L-homocysteine + Ubiquinol (R12657, EC 2.1.1.64). Catalysed by 2-polyprenyl-6-hydroxyphenyl methylase / 3-demethylubiquinone-9 3-methyltransferase: DSC91_004409.

[Shikimate pathway, phosphoenolpyruvate + erythrose-4P => chorismate (module M00022, complete in this genome)]
(1) Phosphoenolpyruvate + D-Erythrose 4-phosphate <=> 2-Dehydro-3-deoxy-D-arabino-heptonate 7-phosphate. Phosphoenolpyruvate + D-Erythrose 4-phosphate + H2O <=> 2-Dehydro-3-deoxy-D-arabino-heptonate 7-phosphate + Orthophosphate (R01826, EC 2.5.1.54). Catalysed by 3-deoxy-7-phosphoheptulonate synthase: DSC91_005898.
(2) 2-Dehydro-3-deoxy-D-arabino-heptonate 7-phosphate <=> 3-Dehydroquinate. 2-Dehydro-3-deoxy-D-arabino-heptonate 7-phosphate <=> 3-Dehydroquinate + Orthophosphate (R03083, EC 4.2.3.4). Catalysed by 3-dehydroquinate synthase: DSC91_005015.
(3) 3-Dehydroquinate <=> 3-Dehydroshikimate. 3-Dehydroquinate <=> 3-Dehydroshikimate + H2O (R03084, EC 4.2.1.10). Catalysed by 3-dehydroquinate dehydratase II: DSC91_000925, DSC91_004842, DSC91_007511.
(4) 3-Dehydroshikimate <=> Shikimate. Shikimate + NADP+ <=> 3-Dehydroshikimate + NADPH + H+ (R02413, EC 1.1.1.25). Catalysed by shikimate dehydrogenase: DSC91_004834.
(5) Shikimate <=> Shikimate 3-phosphate. ATP + Shikimate <=> ADP + Shikimate 3-phosphate (R02412, EC 2.7.1.71). Catalysed by shikimate kinase: DSC91_005016.
(6) Shikimate 3-phosphate <=> 5-O-(1-Carboxyvinyl)-3-phosphoshikimate. Phosphoenolpyruvate + Shikimate 3-phosphate <=> Orthophosphate + 5-O-(1-Carboxyvinyl)-3-phosphoshikimate (R03460, EC 2.5.1.19). Catalysed by 3-phosphoshikimate 1-carboxyvinyltransferase: DSC91_004400.
(7) 5-O-(1-Carboxyvinyl)-3-phosphoshikimate <=> Chorismate. 5-O-(1-Carboxyvinyl)-3-phosphoshikimate <=> Chorismate + Orthophosphate (R01714, EC 4.2.3.5). Catalysed by chorismate synthase: DSC91_004138.

[Glyoxylate cycle (module M00012, complete in this genome)]
(1) Acetyl-CoA + Oxaloacetate <=> Citrate. Citrate + CoA <=> Acetyl-CoA + H2O + Oxaloacetate (R00351, EC 2.3.3.1, 2.3.3.5). Catalysed by citrate synthase: DSC91_001222, DSC91_002877, DSC91_004591; 2-methylcitrate synthase: DSC91_002249, DSC91_002886.
(2) Citrate <=> cis-Aconitate. Citrate <=> cis-Aconitate + H2O (R01325, EC 4.2.1.3). Catalysed by aconitate hydratase: DSC91_002889.
(3) cis-Aconitate <=> Isocitrate. Isocitrate <=> cis-Aconitate + H2O (R01900, EC 4.2.1.3). Catalysed by aconitate hydratase: DSC91_002889.
(4) Isocitrate <=> Glyoxylate. Isocitrate <=> Succinate + Glyoxylate (R00479, EC 4.1.3.1). Catalysed by isocitrate/methylisocitrate lyase: DSC91_003813.
(5) Acetyl-CoA + Glyoxylate <=> (S)-Malate. (S)-Malate + CoA <=> Acetyl-CoA + H2O + Glyoxylate (R00472, EC 2.3.3.9). Catalysed by malate synthase: DSC91_003817, DSC91_007456.
(6) (S)-Malate <=> Oxaloacetate. (S)-Malate + NAD+ <=> Oxaloacetate + NADH + H+ (R00342, EC 1.1.1.37). Catalysed by malate dehydrogenase: DSC91_002884.

[Threonine biosynthesis, aspartate => homoserine => threonine (module M00018, complete in this genome)]
(1) L-Aspartate <=> 4-Phospho-L-aspartate. ATP + L-Aspartate <=> ADP + 4-Phospho-L-aspartate (R00480, EC 2.7.2.4). Catalysed by aspartate kinase: DSC91_003858.
(2) 4-Phospho-L-aspartate <=> L-Aspartate 4-semialdehyde. L-Aspartate 4-semialdehyde + Orthophosphate + NADP+ <=> 4-Phospho-L-aspartate + NADPH + H+ (R02291, EC 1.2.1.11). Catalysed by aspartate-semialdehyde dehydrogenase: DSC91_002870.
(3) L-Aspartate 4-semialdehyde <=> L-Homoserine. L-Homoserine + NAD+ <=> L-Aspartate 4-semialdehyde + NADH + H+ (R01773, EC 1.1.1.3). Catalysed by homoserine dehydrogenase: DSC91_007058. Alternatively: L-Homoserine + NADP+ <=> L-Aspartate 4-semialdehyde + NADPH + H+ (R01775, EC 1.1.1.3). Catalysed by homoserine dehydrogenase: DSC91_007058.
(4) L-Homoserine <=> O-Phospho-L-homoserine. ATP + L-Homoserine <=> ADP + O-Phospho-L-homoserine (R01771, EC 2.7.1.39). Catalysed by homoserine kinase type II: DSC91_002827.
(5) O-Phospho-L-homoserine <=> L-Threonine. O-Phospho-L-homoserine + H2O <=> L-Threonine + Orthophosphate (R01466, EC 4.2.3.1). Catalysed by threonine synthase: DSC91_007059.

[Trehalose biosynthesis, D-glucose-1P => trehalose (module M00565, complete in this genome)]
(1) D-Glucose 1-phosphate <=> ADP-glucose. ATP + D-Glucose 1-phosphate <=> Diphosphate + ADP-glucose (R00948, EC 2.7.7.27). Catalysed by glucose-1-phosphate adenylyltransferase: DSC91_006634.
(2) ADP-glucose <=> Amylose. ADP-glucose + Amylose <=> ADP + Amylose (R02421, EC 2.4.1.21). Catalysed by starch synthase: DSC91_006633.
(3) Amylose <=> Starch (R02110, EC 2.4.1.18). Catalysed by 1,4-alpha-glucan branching enzyme: DSC91_002849.
(4) Starch <=> Maltodextrin. Starch + n H2O <=> (n+1) Maltodextrin (R11261, EC 3.2.1.68). Catalysed by isoamylase: DSC91_002850.
(5) Maltodextrin <=> 1-alpha-D-[(1->4)-alpha-D-Glucosyl](n-1)-alpha-D-glucopyranoside (R01824, EC 5.4.99.15). Catalysed by (1->4)-alpha-D-glucan 1-alpha-D-glucosylmutase: DSC91_002853.
(6) 1-alpha-D-[(1->4)-alpha-D-Glucosyl](n-1)-alpha-D-glucopyranoside <=> alpha,alpha-Trehalose. 1-alpha-D-[(1->4)-alpha-D-Glucosyl](n-1)-alpha-D-glucopyranoside + H2O <=> alpha,alpha-Trehalose + Maltodextrin (R11256, EC 3.2.1.141). Catalysed by maltooligosyltrehalose trehalohydrolase: DSC91_002851.

[Pantothenate biosynthesis, valine/L-aspartate => pantothenate (module M00119, complete in this genome)]
(1) L-Valine <=> 3-Methyl-2-oxobutanoic acid. Reaction R01214 (DSC91_004695), as in step 5 of module M00019.
(2) 3-Methyl-2-oxobutanoic acid <=> 2-Dehydropantoate. 5,10-Methylenetetrahydrofolate + 3-Methyl-2-oxobutanoic acid + H2O <=> Tetrahydrofolate + 2-Dehydropantoate (R01226, EC 2.1.2.11). Catalysed by 3-methyl-2-oxobutanoate hydroxymethyltransferase: DSC91_005914.
(3) 2-Dehydropantoate <=> (R)-Pantoate. (R)-Pantoate + NADP+ <=> 2-Dehydropantoate + NADPH + H+ (R02472, EC 1.1.1.169). Catalysed by 2-dehydropantoate 2-reductase: DSC91_001291, DSC91_002048, DSC91_003568, DSC91_007516.
(4) New starting compound: L-Aspartate <=> beta-Alanine. L-Aspartate <=> beta-Alanine + CO2 (R00489, EC 4.1.1.11). Catalysed by aspartate 1-decarboxylase: DSC91_006153.
(5) (R)-Pantoate + beta-Alanine <=> Pantothenate. ATP + (R)-Pantoate + beta-Alanine <=> AMP + Diphosphate + Pantothenate (R02473, EC 6.3.2.1). Catalysed by pantoate--beta-alanine ligase: DSC91_006154.

[Leucine biosynthesis, 2-oxoisovalerate => 2-oxoisocaproate (module M00432, complete in this genome)]
(1) 3-Methyl-2-oxobutanoic acid + Acetyl-CoA <=> alpha-Isopropylmalate. alpha-Isopropylmalate + CoA <=> Acetyl-CoA + 3-Methyl-2-oxobutanoic acid + H2O (R01213, EC 2.3.3.13). Catalysed by 2-isopropylmalate synthase: DSC91_004060.
(2) alpha-Isopropylmalate <=> (2R,3S)-3-Isopropylmalate. alpha-Isopropylmalate <=> 2-Isopropylmaleate + H2O (R03968, EC 4.2.1.33). Catalysed by 3-isopropylmalate/(R)-2-methylmalate dehydratase large subunit: DSC91_000995, DSC91_002875, DSC91_004096; 3-isopropylmalate/(R)-2-methylmalate dehydratase small subunit: DSC91_002873, DSC91_004095, DSC91_006878. Then: (2R,3S)-3-Isopropylmalate <=> 2-Isopropylmaleate + H2O (R04001, EC 4.2.1.33). Catalysed by 3-isopropylmalate/(R)-2-methylmalate dehydratase large subunit: DSC91_000995, DSC91_002875, DSC91_004096; 3-isopropylmalate/(R)-2-methylmalate dehydratase small subunit: DSC91_002873, DSC91_004095, DSC91_006878.
(3) (2R,3S)-3-Isopropylmalate => 4-Methyl-2-oxopentanoate. (2R,3S)-3-Isopropylmalate + NAD+ <=> (2S)-2-Isopropyl-3-oxosuccinate + NADH + H+ (R04426, EC 1.1.1.85). Catalysed by 3-isopropylmalate dehydrogenase: DSC91_002872, DSC91_004215, DSC91_006879. Then: 4-Methyl-2-oxopentanoate + CO2 <=> (2S)-2-Isopropyl-3-oxosuccinate (R01652). Non-enzymatic.

[dTDP-L-Rha biosynthesis, Glc-1P => dTDP-L-Rha (module M00793, complete in this genome)]
(1) D-Glucose 1-phosphate <=> dTDP-glucose. dTTP + D-Glucose 1-phosphate <=> Diphosphate + dTDP-glucose (R02328, EC 2.7.7.24). Catalysed by glucose-1-phosphate thymidylyltransferase: DSC91_002468, DSC91_006043.
(2) dTDP-glucose <=> dTDP-4-oxo-6-deoxy-D-glucose. dTDP-glucose <=> dTDP-4-oxo-6-deoxy-D-glucose + H2O (R06513, EC 4.2.1.46). Catalysed by dTDP-glucose 4,6-dehydratase: DSC91_002466, DSC91_006042.
(3) dTDP-4-oxo-6-deoxy-D-glucose <=> dTDP-4-dehydro-beta-L-rhamnose (R06514, EC 5.1.3.13). Catalysed by dTDP-4-dehydrorhamnose 3,5-epimerase: DSC91_001422, DSC91_002469, DSC91_006044, DSC91_006575.
(4) dTDP-4-dehydro-beta-L-rhamnose <=> dTDP-L-rhamnose. dTDP-L-rhamnose + NADP+ <=> dTDP-4-dehydro-beta-L-rhamnose + NADPH + H+ (R02777, EC 1.1.1.133). Catalysed by dTDP-4-dehydrorhamnose reductase: DSC91_006045, DSC91_006451.

[Phenylalanine biosynthesis, chorismate => phenylpyruvate => phenylalanine (module M00024, complete in this genome)]
(1) Chorismate <=> Prephenate (R01715, EC 5.4.99.5). Catalysed by chorismate mutase: DSC91_004468; chorismate mutase / prephenate dehydratase: DSC91_004403.
(2) Prephenate <=> Phenylpyruvate. Prephenate <=> Phenylpyruvate + H2O + CO2 (R01373, EC 4.2.1.51, 4.2.1.91). Catalysed by cyclohexadienyl dehydratase: DSC91_003331, DSC91_005288; chorismate mutase / prephenate dehydratase: DSC91_004403.
(3) Phenylpyruvate <=> L-Phenylalanine. L-Phenylalanine + 2-Oxoglutarate <=> Phenylpyruvate + L-Glutamate (R00694, EC 2.6.1.57, 2.6.1.9). Catalysed by histidinol-phosphate aminotransferase: DSC91_003306, DSC91_004978; aromatic-amino-acid transaminase: DSC91_001289, DSC91_006462.

[Histidine biosynthesis, PRPP => histidine (module M00026, partly present)]
(1) 5-Phospho-alpha-D-ribose 1-diphosphate <=> 1-(5-Phospho-D-ribosyl)-ATP. 1-(5-Phospho-D-ribosyl)-ATP + Diphosphate <=> ATP + 5-Phospho-alpha-D-ribose 1-diphosphate (R01071, EC 2.4.2.17). Catalysed by ATP phosphoribosyltransferase: DSC91_004980; ATP phosphoribosyltransferase regulatory subunit: DSC91_003885.
(2) 1-(5-Phospho-D-ribosyl)-ATP <=> Phosphoribosyl-AMP. 1-(5-Phospho-D-ribosyl)-ATP + H2O <=> Phosphoribosyl-AMP + Diphosphate (R04035, EC 3.6.1.31). Catalysed by phosphoribosyl-ATP pyrophosphohydrolase: DSC91_004970.
(3) Phosphoribosyl-AMP <=> 5-(5-Phospho-D-ribosylaminoformimino)-1-(5-phosphoribosyl)-imidazole-4-carboxamide. Reaction R04037. No gene is listed for this step.
(4) 5-(5-Phospho-D-ribosylaminoformimino)-1-(5-phosphoribosyl)-imidazole-4-carboxamide <=> N-(5'-Phospho-D-1'-ribulosylformimino)-5-amino-1-(5''-phospho-D-ribosyl)-4-imidazolecarboxamide (R04640, EC 5.3.1.16). Catalysed by phosphoribosylformimino-5-aminoimidazole carboxamide ribotide isomerase: DSC91_004974.
(5) N-(5'-Phospho-D-1'-ribulosylformimino)-5-amino-1-(5''-phospho-D-ribosyl)-4-imidazolecarboxamide <=> D-erythro-1-(Imidazol-4-yl)glycerol 3-phosphate. N-(5'-Phospho-D-1'-ribulosylformimino)-5-amino-1-(5''-phospho-D-ribosyl)-4-imidazolecarboxamide + L-Glutamine <=> D-erythro-1-(Imidazol-4-yl)glycerol 3-phosphate + 1-(5'-Phosphoribosyl)-5-amino-4-imidazolecarboxamide + L-Glutamate (R04558, EC 4.3.2.10). Catalysed by imidazole glycerol-phosphate synthase subunit HisF: DSC91_004972; imidazole glycerol-phosphate synthase subunit HisH: DSC91_004975.
(6) D-erythro-1-(Imidazol-4-yl)glycerol 3-phosphate <=> 3-(Imidazol-4-yl)-2-oxopropyl phosphate. D-erythro-1-(Imidazol-4-yl)glycerol 3-phosphate <=> 3-(Imidazol-4-yl)-2-oxopropyl phosphate + H2O (R03457, EC 4.2.1.19). Catalysed by imidazoleglycerol-phosphate dehydratase: DSC91_004977.
(7) 3-(Imidazol-4-yl)-2-oxopropyl phosphate <=> L-Histidinol phosphate. L-Histidinol phosphate + 2-Oxoglutarate <=> 3-(Imidazol-4-yl)-2-oxopropyl phosphate + L-Glutamate (R03243, EC 2.6.1.9). Catalysed by histidinol-phosphate aminotransferase: DSC91_003306, DSC91_004978.
(8) L-Histidinol phosphate <=> L-Histidinol. L-Histidinol phosphate + H2O <=> L-Histidinol + Orthophosphate (R03013, EC 3.1.3.15). Catalysed by histidinol-phosphatase: DSC91_005677, DSC91_005918.
(9) L-Histidinol <=> L-Histidinal. L-Histidinol + NAD+ <=> L-Histidinal + NADH + H+ (R03012, EC 1.1.1.23). Catalysed by histidinol dehydrogenase: DSC91_004979.
(10) L-Histidinal <=> L-Histidine. L-Histidinal + H2O + NAD+ <=> L-Histidine + NADH + H+ (R01163, EC 1.1.1.23). Catalysed by histidinol dehydrogenase: DSC91_004979.

[Heme biosynthesis, plants and bacteria, glutamate => heme (module M00121, partly present)]
(1) L-Glutamate <=> L-Glutamyl-tRNA(Glu). tRNA(Glu) + L-Glutamate + ATP <=> L-Glutamyl-tRNA(Glu) + Diphosphate + AMP (R05578, EC 6.1.1.17). Catalysed by glutamyl-tRNA synthetase: DSC91_003822.
(2) L-Glutamyl-tRNA(Glu) <=> (S)-4-Amino-5-oxopentanoate. L-Glutamyl-tRNA(Glu) + NADPH + H+ <=> (S)-4-Amino-5-oxopentanoate + tRNA(Glu) + NADP+ (R04109, EC 1.2.1.70). Catalysed by glutamyl-tRNA reductase: DSC91_004939.
(3) (S)-4-Amino-5-oxopentanoate <=> 5-Aminolevulinate. 5-Aminolevulinate <=> (S)-4-Amino-5-oxopentanoate (R02272, EC 5.4.3.8). Catalysed by glutamate-1-semialdehyde 2,1-aminomutase: DSC91_004488, DSC91_006911, DSC91_007477, DSC91_007672.
(4) 5-Aminolevulinate <=> Porphobilinogen. 2 5-Aminolevulinate <=> Porphobilinogen + 2 H2O (R00036, EC 4.2.1.24). Catalysed by porphobilinogen synthase: DSC91_005031.
(5) Porphobilinogen <=> Hydroxymethylbilane. 4 Porphobilinogen + H2O <=> Hydroxymethylbilane + 4 Ammonia (R00084, EC 2.5.1.61). Catalysed by hydroxymethylbilane synthase: DSC91_006214.
(6) Hydroxymethylbilane <=> Uroporphyrinogen III. Hydroxymethylbilane <=> Uroporphyrinogen III + H2O (R03165, EC 4.2.1.75). Catalysed by uroporphyrinogen III methyltransferase / synthase: DSC91_006215.
(7) Uroporphyrinogen III <=> Coproporphyrinogen III. Reaction R03197. No gene is listed for this step.
(8) Coproporphyrinogen III <=> Protoporphyrinogen IX. Coproporphyrinogen III + Oxygen <=> Protoporphyrinogen IX + 2 CO2 + 2 H2O (R03220, EC 1.3.3.3). Catalysed by coproporphyrinogen III oxidase: DSC91_006359. Alternatively: Coproporphyrinogen III + 2 S-Adenosyl-L-methionine <=> Protoporphyrinogen IX + 2 CO2 + 2 L-Methionine + 2 5'-Deoxyadenosine (R06895, EC 1.3.98.3). Catalysed by oxygen-independent coproporphyrinogen III oxidase: DSC91_004517.
(9) Protoporphyrinogen IX => Protoporphyrin. Protoporphyrinogen IX + 3 Acceptor <=> Protoporphyrin + 3 Reduced acceptor (R12605, EC 1.3.99.-). Catalysed by protoporphyrinogen IX oxidase: DSC91_004792.
(10) Protoporphyrin <=> Heme. Protoporphyrin + Fe2+ <=> Heme + 2 H+ (R00310, EC 4.98.1.1). Catalysed by protoporphyrin/coproporphyrin ferrochelatase: DSC91_005907.

[Photorespiration (module M00532, partly present)]
(1) D-Ribulose 1,5-bisphosphate <=> 2-Phosphoglycolate + 3-Phospho-D-glycerate. Reaction R03140. No gene is listed for this step.
(2) 2-Phosphoglycolate <=> Glycolate. 2-Phosphoglycolate + H2O <=> Glycolate + Orthophosphate (R01334, EC 3.1.3.18). Catalysed by phosphoglycolate phosphatase: DSC91_004313, DSC91_004915.
(3) Glycolate + Oxygen <=> Glyoxylate + Hydrogen peroxide (R00475, EC 1.1.3.15). Catalysed by glycolate dehydrogenase FAD-linked subunit: DSC91_005892; glycolate dehydrogenase FAD-binding subunit: DSC91_005891; glycolate dehydrogenase iron-sulfur subunit: DSC91_005890.
(4) Hydrogen peroxide <=> Oxygen. 2 Hydrogen peroxide <=> Oxygen + 2 H2O (R00009, EC 1.11.1.6). Catalysed by catalase: DSC91_005883.
(5) From the product of step 3: Glyoxylate + L-Glutamate <=> 2-Oxoglutarate + Glycine. Glycine + 2-Oxoglutarate <=> Glyoxylate + L-Glutamate (R00372, EC 2.6.1.44, 2.6.1.-). Catalysed by alanine-glyoxylate transaminase / serine-glyoxylate transaminase / serine-pyruvate transaminase: DSC91_002971; 2-aminoadipate transaminase: DSC91_000378, DSC91_002597, DSC91_006278.
  Alternative to step 5: Glyoxylate => Glycine. L-Alanine + Glyoxylate <=> Pyruvate + Glycine (R00369, EC 2.6.1.44, 2.6.1.-). Catalysed by alanine-glyoxylate transaminase / serine-glyoxylate transaminase / serine-pyruvate transaminase: DSC91_002971; 2-aminoadipate transaminase: DSC91_000378, DSC91_002597, DSC91_006278.
(6) Glycine <=> L-Serine. 5,10-Methylenetetrahydrofolate + Glycine + H2O <=> Tetrahydrofolate + L-Serine (R00945, EC 2.1.2.1). Catalysed by glycine hydroxymethyltransferase: DSC91_001506, DSC91_005938.
(7) L-Serine + Glyoxylate <=> Hydroxypyruvate + Glycine (R00588, EC 2.6.1.45). Catalysed by alanine-glyoxylate transaminase / serine-glyoxylate transaminase / serine-pyruvate transaminase: DSC91_002971.
(8) Hydroxypyruvate <=> D-Glycerate. D-Glycerate + NAD+ <=> Hydroxypyruvate + NADH + H+ (R01388, EC 1.1.1.29, 1.1.1.81). Catalysed by glycerate dehydrogenase: DSC91_000157; glyoxylate/hydroxypyruvate/2-ketogluconate reductase: DSC91_003498, DSC91_004321; glyoxylate/hydroxypyruvate reductase: DSC91_002263, DSC91_005613, DSC91_007367. Alternatively: D-Glycerate + NADP+ <=> Hydroxypyruvate + NADPH + H+ (R01392, EC 1.1.1.79, 1.1.1.81). Catalysed by glyoxylate/hydroxypyruvate/2-ketogluconate reductase: DSC91_003498, DSC91_004321; glyoxylate/hydroxypyruvate reductase: DSC91_002263, DSC91_005613, DSC91_007367.
(9) D-Glycerate <=> 3-Phospho-D-glycerate. Reaction R01514. No gene is listed for this step.
(10) From the product of step 7: Glycine <=> Ammonia. Glycine + Tetrahydrofolate + NAD+ <=> 5,10-Methylenetetrahydrofolate + Ammonia + CO2 + NADH + H+ (R01221, EC 1.4.1.27). Catalysed by glycine cleavage system P protein (glycine dehydrogenase): DSC91_005277; dihydrolipoyl dehydrogenase: DSC91_002535, DSC91_003947, DSC91_006781; glycine cleavage system T protein (aminomethyltransferase): DSC91_005274; glycine cleavage system H protein: DSC91_005276.

[C5 isoprenoid biosynthesis, non-mevalonate pathway (module M00096, partly present)]
(1) D-Glyceraldehyde 3-phosphate + Pyruvate <=> 1-Deoxy-D-xylulose 5-phosphate. Pyruvate + D-Glyceraldehyde 3-phosphate <=> 1-Deoxy-D-xylulose 5-phosphate + CO2 (R05636, EC 2.2.1.7). Catalysed by 1-deoxy-D-xylulose-5-phosphate synthase: DSC91_002811.
(2) 1-Deoxy-D-xylulose 5-phosphate <=> 2-C-Methyl-D-erythritol 4-phosphate. 2-C-Methyl-D-erythritol 4-phosphate + NADP+ <=> 1-Deoxy-D-xylulose 5-phosphate + NADPH + H+ (R05688, EC 1.1.1.267). Catalysed by 1-deoxy-D-xylulose-5-phosphate reductoisomerase: DSC91_003772.
(3) 2-C-Methyl-D-erythritol 4-phosphate <=> 4-(Cytidine 5'-diphospho)-2-C-methyl-D-erythritol. Reaction R05633. No gene is listed for this step.
(4) 4-(Cytidine 5'-diphospho)-2-C-methyl-D-erythritol <=> 2-Phospho-4-(cytidine 5'-diphospho)-2-C-methyl-D-erythritol. 4-(Cytidine 5'-diphospho)-2-C-methyl-D-erythritol + ATP <=> 2-Phospho-4-(cytidine 5'-diphospho)-2-C-methyl-D-erythritol + ADP (R05634, EC 2.7.1.148). Catalysed by 4-diphosphocytidyl-2-C-methyl-D-erythritol kinase: DSC91_005756.
(5) 2-Phospho-4-(cytidine 5'-diphospho)-2-C-methyl-D-erythritol <=> 2-C-Methyl-D-erythritol 2,4-cyclodiphosphate. 2-Phospho-4-(cytidine 5'-diphospho)-2-C-methyl-D-erythritol <=> 2-C-Methyl-D-erythritol 2,4-cyclodiphosphate + CMP (R05637, EC 4.6.1.12). Catalysed by 2-C-methyl-D-erythritol 2,4-cyclodiphosphate synthase: DSC91_007128.
(6) 2-C-Methyl-D-erythritol 2,4-cyclodiphosphate <=> 1-Hydroxy-2-methyl-2-butenyl 4-diphosphate. 2-C-Methyl-D-erythritol 2,4-cyclodiphosphate + 2 Reduced ferredoxin <=> 1-Hydroxy-2-methyl-2-butenyl 4-diphosphate + H2O + 2 Oxidized ferredoxin (R08689, EC 1.17.7.1). Catalysed by (E)-4-hydroxy-3-methylbut-2-enyl-diphosphate synthase: DSC91_003896. Alternatively: 1-Hydroxy-2-methyl-2-butenyl 4-diphosphate + H2O + Oxidized flavodoxin <=> 2-C-Methyl-D-erythritol 2,4-cyclodiphosphate + Reduced flavodoxin (R10859, EC 1.17.7.3). Catalysed by (E)-4-hydroxy-3-methylbut-2-enyl-diphosphate synthase: DSC91_003896.
(7) 1-Hydroxy-2-methyl-2-butenyl 4-diphosphate <=> Isopentenyl diphosphate. 1-Hydroxy-2-methyl-2-butenyl 4-diphosphate + 2 Reduced ferredoxin + 2 H+ <=> Isopentenyl diphosphate + 2 Oxidized ferredoxin + H2O (R05884, EC 1.17.7.4). Catalysed by 4-hydroxy-3-methylbut-2-en-1-yl diphosphate reductase: DSC91_004551.
(8) Isopentenyl diphosphate <=> Dimethylallyl diphosphate. Reaction R01123. No gene is listed for this step.

[Lysine biosynthesis, DAP aminotransferase pathway, aspartate => lysine (module M00527, partly present)]
(1) L-Aspartate <=> 4-Phospho-L-aspartate. Reaction R00480 (DSC91_003858), as in step 1 of module M00018.
(2) 4-Phospho-L-aspartate <=> L-Aspartate 4-semialdehyde. Reaction R02291 (DSC91_002870), as in step 2 of module M00018.
(3) L-Aspartate 4-semialdehyde <=> (2S,4S)-4-Hydroxy-2,3,4,5-tetrahydrodipicolinate. L-Aspartate 4-semialdehyde + Pyruvate <=> (2S,4S)-4-Hydroxy-2,3,4,5-tetrahydrodipicolinate + H2O (R10147, EC 4.3.3.7). Catalysed by 4-hydroxy-tetrahydrodipicolinate synthase: DSC91_000332, DSC91_001978, DSC91_001994, DSC91_002091, DSC91_002489, DSC91_002493, DSC91_002509, DSC91_002523, DSC91_002672, DSC91_003903.
(4) (2S,4S)-4-Hydroxy-2,3,4,5-tetrahydrodipicolinate <=> 2,3,4,5-Tetrahydrodipicolinate. 2,3,4,5-Tetrahydrodipicolinate + NAD+ + H2O <=> (2S,4S)-4-Hydroxy-2,3,4,5-tetrahydrodipicolinate + NADH + H+ (R04198, EC 1.17.1.8). Catalysed by 4-hydroxy-tetrahydrodipicolinate reductase: DSC91_004799. Alternatively: 2,3,4,5-Tetrahydrodipicolinate + NADP+ + H2O <=> (2S,4S)-4-Hydroxy-2,3,4,5-tetrahydrodipicolinate + NADPH + H+ (R04199, EC 1.17.1.8). Catalysed by 4-hydroxy-tetrahydrodipicolinate reductase: DSC91_004799.
(5) 2,3,4,5-Tetrahydrodipicolinate <=> LL-2,6-Diaminoheptanedioate. Reaction R07613. No gene is listed for this step.
(6) LL-2,6-Diaminoheptanedioate <=> meso-2,6-Diaminoheptanedioate. Reaction R02735. No gene is listed for this step.
(7) meso-2,6-Diaminoheptanedioate <=> L-Lysine. meso-2,6-Diaminoheptanedioate <=> L-Lysine + CO2 (R00451, EC 4.1.1.20). Catalysed by diaminopimelate decarboxylase: DSC91_005024.

[Tryptophan biosynthesis, chorismate => tryptophan (module M00023, partly present)]
(1) Chorismate <=> Anthranilate. Chorismate + Ammonia <=> Anthranilate + Pyruvate + H2O (R00985, EC 4.1.3.27). Catalysed by anthranilate synthase component I: DSC91_004916; anthranilate synthase component II: DSC91_004917. Alternatively: Chorismate + L-Glutamine <=> Anthranilate + Pyruvate + L-Glutamate (R00986, EC 4.1.3.27). Catalysed by anthranilate synthase component I: DSC91_004916; anthranilate synthase component II: DSC91_004917.
